Ribosome - Sinorhizobium fredii USDA 257
KEGG pathway sfd03010
Organism: Sinorhizobium fredii USDA 257 (Prokaryotes > Bacteria > Alphaproteobacteria > Sinorhizobium)
Genes are placed on KEGG's reference pathway by orthology. The organism may not use every step.
Class: Genetic Information Processing > Translation

Genes:
  rrsA (USDA257_c50180): 16S ribosomal RNA [K01977]
  rrsB (USDA257_c54550): 16S ribosomal RNA [K01977]
  rrsC1 (USDA257_c59350): 16S ribosomal RNA [K01977]
  rrlA (USDA257_c50150): 23S ribosomal RNA [K01980]
  rrlB (USDA257_c54520): 23S ribosomal RNA [K01980]
  rrlC (USDA257_c59380): 23S ribosomal RNA [K01980]
  rrfA (USDA257_c50140): 5S ribosomal RNA [K01985]
  rrfB (USDA257_c54510): 5S ribosomal RNA [K01985]
  rrsC2 (USDA257_c59390): 5S ribosomal RNA [K01985]
  rpsA (USDA257_c60980): 30S ribosomal protein S1 [K02945]
  rpsB (USDA257_c35350): 30S ribosomal protein S2 [K02967]
  rpsC (USDA257_c33960): 30S ribosomal protein S3 [K02982]
  rpsD (USDA257_c40620): 30S ribosomal protein S4 [K02986]
  rpsE (USDA257_c34070): 30S ribosomal protein S5 [K02988]
  rpsF (USDA257_c08610): 30S ribosomal protein S6 [K02990]
  rpsG (USDA257_c33860): 30S ribosomal protein S7 [K02992]
  rpsH (USDA257_c34040): 30S ribosomal protein S8 [K02994]
  rpsI (USDA257_c32740): 30S ribosomal protein S9 [K02996]
  rpsJ (USDA257_c33890): 30S ribosomal protein S10 [K02946]
  rpsK (USDA257_c34130): 30S ribosomal protein S11 [K02948]
  rpsL (USDA257_c33850): 30S ribosomal protein S12 [K02950]
  rpsM (USDA257_c34120): 30S ribosomal protein S13 [K02952]
  rpsN (USDA257_c34030): 30S ribosomal protein S14 [K02954]
  rpsO (USDA257_c60830): 30S ribosomal protein S15 [K02956]
  rpsP (USDA257_c57680): 30S ribosomal protein S16 [K02959]
  rpsQ (USDA257_c33990): 30S ribosomal protein S17 [K02961]
  rpsR (USDA257_c08600): 30S ribosomal protein S18 [K02963]
  rpsS (USDA257_c33940): 30S ribosomal protein S19 [K02965]
  rpsT (USDA257_c62220): 30S ribosomal protein S20 [K02968]
  rpsU1 (USDA257_c13090): 30S ribosomal protein S21 A [K02970]
  USDA257_c53230: hypothetical protein [K02970]
  rplA (USDA257_c33790): 50S ribosomal protein L1 [K02863]
  rplB (USDA257_c33930): 50S ribosomal protein L2 [K02886]
  rplC (USDA257_c33900): 50S ribosomal protein L3 [K02906]
  rplD (USDA257_c33910): 50S ribosomal protein L4 [K02926]
  rplE (USDA257_c34020): 50S ribosomal protein L5 [K02931]
  rplF (USDA257_c34050): 50S ribosomal protein L6 [K02933]
  rplI (USDA257_c08580): 50S ribosomal protein L9 [K02939]
  rplJ (USDA257_c33800): 50S ribosomal protein L10 [K02864]
  rplK (USDA257_c33780): 50S ribosomal protein L11 [K02867]
  rplL (USDA257_c33810): 50S ribosomal protein L7/L12 [K02935]
  rplM (USDA257_c32750): 50S ribosomal protein L13 [K02871]
  rplN (USDA257_c34000): 50S ribosomal protein L14 [K02874]
  rplO (USDA257_c34090): 50S ribosomal protein L15 [K02876]
  rplP (USDA257_c33970): 50S ribosomal protein L16 [K02878]
  rplQ (USDA257_c34150): 50S ribosomal protein L17 [K02879]
  rplR (USDA257_c34060): 50S ribosomal protein L18 [K02881]
  rplS (USDA257_c57720): 50S ribosomal protein L19 [K02884]
  rplT (USDA257_c61330): 50S ribosomal protein L20 [K02887]
  rplV (USDA257_c33950): 50S ribosomal protein L22 [K02890]
  rplW (USDA257_c33920): 50S ribosomal protein L23 [K02892]
  rplX (USDA257_c34010): 50S ribosomal protein L24 [K02895]
  rplY (USDA257_c46840): 50S ribosomal protein L25 [K02897]
  rpmA (USDA257_c56750): 50S ribosomal protein L27 [K02899]
  rpmB (USDA257_c50750): 50S ribosomal protein L28 [K02902]
  rpmC (USDA257_c33980): 50S ribosomal protein L29 [K02904]
  rpmD (USDA257_c34080): 50S ribosomal protein L30 [K02907]
  rpmF (USDA257_c57110): 50S ribosomal protein L32 [K02911]
  rpmG (USDA257_c33310): 50S ribosomal protein L33 [K02913]
  USDA257_c00800: hypothetical protein [K02914]
  rpmI (USDA257_c61320): 50S ribosomal protein L35 [K02916]
  USDA257_c52530: hypothetical protein [K02919]
